A KEGG organism pathway
Organism: Streptococcus equi subsp. zooepidemicus CY (Prokaryotes > Bacteria > Bacilli > Streptococcus)
Genes are placed on KEGG's reference pathway by orthology. The organism may not use every step.

Reaction sequence 1:
1. Tetrahydrofolate <=> 5,10-Methylenetetrahydrofolate. 5,10-Methylenetetrahydrofolate + Glycine + H2O <=> Tetrahydrofolate + L-Serine (R00945, EC 2.1.2.1). Catalysed by glycine hydroxymethyltransferase: glyA (Q426_03965).
2. 5,10-Methylenetetrahydrofolate <=> 5,10-Methenyltetrahydrofolate. 5,10-Methylenetetrahydrofolate + NADP+ <=> 5,10-Methenyltetrahydrofolate + NADPH (R01220, EC 1.5.1.5). Catalysed by methylenetetrahydrofolate dehydrogenase (NADP+) / methenyltetrahydrofolate cyclohydrolase: Q426_06250.
3. 5,10-Methenyltetrahydrofolate <=> 10-Formyltetrahydrofolate. 5,10-Methenyltetrahydrofolate + H2O <=> 10-Formyltetrahydrofolate + H+ (R01655, EC 3.5.4.9). Catalysed by methylenetetrahydrofolate dehydrogenase (NADP+) / methenyltetrahydrofolate cyclohydrolase: Q426_06250.
4. 10-Formyltetrahydrofolate <=> Tetrahydrofolate. Tetrahydrofolate + Formate + ATP <=> ADP + Orthophosphate + 10-Formyltetrahydrofolate (R00943, EC 6.3.4.3). Catalysed by formate--tetrahydrofolate ligase: Q426_04440.

Further reactions:
* 5,10-Methylenetetrahydrofolate <=> Dihydrofolate. dUMP + 5,10-Methylenetetrahydrofolate <=> Dihydrofolate + dTMP (R02101, EC 2.1.1.45). Catalysed by thymidylate synthase: Q426_03695.
* Dihydrofolate <=> Tetrahydrofolate. Tetrahydrofolate + NAD+ <=> Dihydrofolate + NADH + H+ (R00936, EC 1.5.1.3). Catalysed by dihydrofolate reductase: Q426_03700.
* Dihydrofolate <=> Tetrahydrofolate. Tetrahydrofolate + NADP+ <=> Dihydrofolate + NADPH + H+ (R00939, EC 1.5.1.3). Catalysed by dihydrofolate reductase: Q426_03700.
* Folinic acid => 5,10-Methenyltetrahydrofolate. ATP + Folinic acid + H+ <=> ADP + Orthophosphate + 5,10-Methenyltetrahydrofolate (R02301, EC 6.3.3.2). Catalysed by 5-formyltetrahydrofolate cyclo-ligase: Q426_08200.
* 5,10-Methenyltetrahydrofolate => Tetrahydrofolate. 5'-Phosphoribosylglycinamide + 5,10-Methenyltetrahydrofolate + H2O <=> 5'-Phosphoribosyl-N-formylglycinamide + Tetrahydrofolate (R04326, EC 2.1.2.2). Catalysed by phosphoribosylglycinamide formyltransferase 1: Q426_09190.
* 10-Formyltetrahydrofolate => Tetrahydrofolate. L-Methionyl-tRNA + 10-Formyltetrahydrofolate <=> Tetrahydrofolate + N-Formylmethionyl-tRNA (R03940, EC 2.1.2.9). Catalysed by methionyl-tRNA formyltransferase: Q426_01050.
* 10-Formyltetrahydrofolate <=> Tetrahydrofolate. 10-Formyltetrahydrofolate + 5'-Phosphoribosylglycinamide <=> Tetrahydrofolate + 5'-Phosphoribosyl-N-formylglycinamide (R04325, EC 2.1.2.2). Catalysed by phosphoribosylglycinamide formyltransferase 1: Q426_09190.
* 10-Formyltetrahydrofolate <=> Tetrahydrofolate. 10-Formyltetrahydrofolate + 1-(5'-Phosphoribosyl)-5-amino-4-imidazolecarboxamide <=> Tetrahydrofolate + 1-(5'-Phosphoribosyl)-5-formamido-4-imidazolecarboxamide (R04560, EC 2.1.2.3). Catalysed by phosphoribosylaminoimidazolecarboxamide formyltransferase / IMP cyclohydrolase: purH (Q426_09185).
* Folate => Tetrahydrofolate. Tetrahydrofolate + 2 NAD+ <=> Folate + 2 NADH + 2 H+ (R00937, EC 1.5.1.3). Catalysed by dihydrofolate reductase: Q426_03700.
* Folate => Tetrahydrofolate. Tetrahydrofolate + 2 NADP+ <=> Folate + 2 NADPH + 2 H+ (R00940, EC 1.5.1.3). Catalysed by dihydrofolate reductase: Q426_03700.
* Folate <=> Dihydrofolate. Dihydrofolate + NAD+ <=> Folate + NADH + H+ (R02235, EC 1.5.1.3). Catalysed by dihydrofolate reductase: Q426_03700.
* Folate <=> Dihydrofolate. Dihydrofolate + NADP+ <=> Folate + NADPH + H+ (R02236, EC 1.5.1.3). Catalysed by dihydrofolate reductase: Q426_03700.

Name of this pathway: One carbon pool by folate - Streptococcus equi subsp. zooepidemicus CY
KEGG pathway sequ00670
Class: Metabolism > Metabolism of cofactors and vitamins

Modules complete in this genome:
* C1-unit interconversion, prokaryotes (M00140)
